One subsystem of Lactobacillus florum 8D (Tjmoutinho/Lactobacillus), a genome-scale metabolic model of Fructilactobacillus florum: 17 reactions and 18 genes.
The model file names no subsystems; reactions are grouped by the subsystem or pathway that their identifiers have in BiGG, VMH, KEGG or MetaCyc, so a group may be only a fragment of its pathway.

1. ITP:oxaloacetate carboxy-lyase (adding ITP; phosphoenolpyruvate-forming), EC 4.1.1.32
   Oxaloacetate + ITP <=> CO2 + Phosphoenolpyruvate + IDP  (cytosol)
   Genes: 1221538_._3_._peg_._968

2. ATP:pyruvate 2-O-phosphotransferase, EC 2.7.1.40
   ATP + Pyruvate <=> ADP + Phosphoenolpyruvate + H+  (cytosol)
   Genes: 1221538_._3_._peg_._148

3. 2-phospho-D-glycerate hydro-lyase (phosphoenolpyruvate-forming), EC 4.2.1.11
   2-Phospho-D-glycerate <=> H2O + Phosphoenolpyruvate  (cytosol)
   Genes: 1221538_._3_._peg_._821

4. D-Glyceraldehyde-3-phosphate:NAD+ oxidoreductase(phosphorylating), EC 1.2.1.12, 1.2.1.59
   NAD + Phosphate + Glyceraldehyde3-phosphate <=> NADH + H+ + 1,3-Bisphospho-D-glycerate  (cytosol)
   Genes: 1221538_._3_._peg_._818

5. ATP:3-phospho-D-glycerate 1-phosphotransferase, EC 2.7.2.3
   ATP + 3-Phosphoglycerate <=> ADP + 1,3-Bisphospho-D-glycerate  (cytosol)
   Genes: 1221538_._3_._peg_._819

6. GTP:oxaloacetate carboxy-lyase (adding GTP;phosphoenolpyruvate-forming), EC 4.1.1.32
   Oxaloacetate + GTP => CO2 + GDP + Phosphoenolpyruvate  (cytosol)
   Genes: 1221538_._3_._peg_._968

7. (S)-Lactate:NAD+ oxidoreductase, EC 1.1.1.27
   NAD + L-Lactate <=> NADH + Pyruvate + H+  (cytosol)
   Genes: (1221538_._3_._peg_._315 or 1221538_._3_._peg_._771) or (1221538_._3_._peg_._315 or 1221538_._3_._peg_._771)

8. pyruvate:thiamin diphosphate acetaldehydetransferase (decarboxylating), EC 1.2.4.1, 2.2.1.6, 4.1.1.1
   Pyruvate + TPP + H+ => CO2 + 2-Hydroxyethyl-ThPP  (cytosol)
   Genes: 1221538_._3_._peg_._570 or 1221538_._3_._peg_._570

9. rxn00544, EC 4.1.1.1
   TPP + Acetaldehyde <=> 2-Hydroxyethyl-ThPP  (cytosol)
   Genes: 1221538_._3_._peg_._570 or 1221538_._3_._peg_._570

10. D-glyceraldehyde-3-phosphate aldose-ketose-isomerase, EC 5.3.1.1
   Glyceraldehyde3-phosphate <=> Glycerone-phosphate  (cytosol)
   Genes: 1221538_._3_._peg_._820

11. ATP:beta-D-glucose 6-phosphotransferase, EC 2.7.1.1, 2.7.1.2
   ATP + beta-D-Glucose <=> ADP + H+ + beta-D-Glucose 6-phosphate  (cytosol)
   Genes: 1221538_._3_._peg_._949

12. beta-D-Glucose 6-phosphate ketol-isomerase, EC 5.3.1.9
   beta-D-Glucose 6-phosphate <=> D-fructose-6-phosphate  (cytosol)
   Genes: 1221538_._3_._peg_._870

13. alpha-D-Glucose 6-phosphate ketol-isomerase, EC 5.1.3.15, 5.3.1.9
   D-glucose-6-phosphate <=> beta-D-Glucose 6-phosphate  (cytosol)
   Genes: 1221538_._3_._peg_._870

14. D-Glucose-1-phosphate:D-glucose-1-phosphate 6-phosphotransferase, EC 2.7.1.41
   2 H+ + 2 Glucose-1-phosphate <=> D-Glucose + alpha-D-glucose-1,6-biphosphate  (cytosol)
   Genes: 1221538_._3_._peg_._856

15. 2-Phospho-D-glycerate 2,3-phosphomutase, EC 5.4.2.1, 5.4.2.11, 5.4.2.12
   2-Phospho-D-glycerate <=> 3-Phosphoglycerate  (cytosol)
   Genes: 1221538_._3_._peg_._350 or 1221538_._3_._peg_._753

16. Ethanol:NAD+ oxidoreductase, EC 1.1.1.1, 1.1.1.71
   NAD + Ethanol <=> NADH + H+ + Acetaldehyde  (cytosol)
   Genes: (1221538_._3_._peg_._274 or 1221538_._3_._peg_._275 or 1221538_._3_._peg_._483) or (1221538_._3_._peg_._274 or 1221538_._3_._peg_._275 or 1221538_._3_._peg_._483)

17. alpha-D-Glucose 1-phosphate 1,6-phosphomutase, EC 5.4.2.2, 5.4.2.5
   Glucose-1-phosphate <=> D-glucose-6-phosphate  (cytosol)
   Genes: 1221538_._3_._peg_._414

Genes: 1221538_._3_._peg_._968, 1221538_._3_._peg_._570, 1221538_._3_._peg_._148, 1221538_._3_._peg_._818, 1221538_._3_._peg_._870, 1221538_._3_._peg_._315, 1221538_._3_._peg_._771, 1221538_._3_._peg_._820, 1221538_._3_._peg_._949, 1221538_._3_._peg_._856, 1221538_._3_._peg_._819, 1221538_._3_._peg_._350, 1221538_._3_._peg_._753, 1221538_._3_._peg_._274, 1221538_._3_._peg_._275, 1221538_._3_._peg_._483, 1221538_._3_._peg_._821, 1221538_._3_._peg_._414

Subsystem: Glycolysis / Gluconeogenesis